Purine synthesis in Staphylococcus aureus PPUKM 377 2009
Subsystem of AGORA2 Staphylococcus aureus PPUKM 377 2009, a genome-scale metabolic model of Staphylococcus aureus PPUKM 377 2009, version 2.01. It holds 11 reactions and 11 genes.

1. adenylsuccinate lyase, EC 4.3.2.2
   N6-(1,2-Dicarboxyethyl)-AMP ⇌ AMP + Fumarate  (cytosol)
   Genes: C768_RS0109210

2. adenylosuccinate lyase, EC 4.3.2.2
   (S)-2-[5-Amino-1-(5-phospho-D-ribosyl)imidazole-4-carboxamido]succinate ⇌ 5-Amino-1-(5-Phospho-D-ribosyl)imidazole-4-carboxamide + Fumarate  (cytosol)
   Genes: C768_RS0109210

3. Phosphoribosylaminoimidazolecarboxamide Formyltransferase, EC 2.1.2.3
   10-Formyltetrahydrofolate + 5-Amino-1-(5-Phospho-D-ribosyl)imidazole-4-carboxamide ⇌ 5-Formamido-1-(5-phospho-D-ribosyl)imidazole-4-carboxamide + 5,6,7,8-Tetrahydrofolate  (cytosol)
   Genes: 1235277.3.1022_12.peg

4. IMP Cyclohydrolase, EC 2.1.2.3, 3.5.4.10
   H2O + IMP ⇌ 5-Formamido-1-(5-phospho-D-ribosyl)imidazole-4-carboxamide  (cytosol)
   Genes: 1235277.3.1022_12.peg

5. Glutamine Phosphoribosyldiphosphate Amidotransferase, EC 2.4.2.14
   L-glutamine + H2O + 5-Phospho-alpha-D-ribose 1-diphosphate → L-glutamate + Diphosphate + 5-Phospho-beta-D-ribosylamine  (cytosol)
   Genes: 1235277.3.1019.peg

6. phosphoribosylglycinamide synthetase, EC 6.3.4.13
   ATP + Glycine + 5-Phospho-beta-D-ribosylamine → ADP + N1-(5-Phospho-D-ribosyl)glycinamide + H+ + phosphate  (cytosol)
   Genes: 1235277.3.1023.peg

7. phosphoribosylglycinamide formyltransferase, irreversible, EC 2.1.2.2
   10-Formyltetrahydrofolate + N1-(5-Phospho-D-ribosyl)glycinamide → N2-Formyl-N1-(5-phospho-D-ribosyl)glycinamide + H+ + 5,6,7,8-Tetrahydrofolate  (cytosol)
   Genes: 1235277.3.1021_3.peg

8. Phosphoribosylformylglycinamidine Synthase, EC 6.3.5.3
   ATP + N2-Formyl-N1-(5-phospho-D-ribosyl)glycinamide + L-glutamine + H2O → ADP + 2-(Formamido)-N1-(5-phospho-D-ribosyl)acetamidine + L-glutamate + H+ + phosphate  (cytosol)
   Genes: 1235277.3.1016_7.peg or 1235277.3.1017_6.peg or 1235277.3.1018_5.peg

9. phosphoribosylaminoimidazole synthase, EC 6.3.3.1
   ATP + 2-(Formamido)-N1-(5-phospho-D-ribosyl)acetamidine → ADP + 5-amino-1-(5-phospho-D-ribosyl)imidazole + 2 H+ + phosphate  (cytosol)
   Genes: 1235277.3.1020_8.peg

10. Phosphoribosylaminoimidazole carboxylase, EC 4.1.1.21
   5-amino-1-(5-phospho-D-ribosyl)imidazole + ATP + Bicarbonate → 5-amino-1-(5-phospho-D-ribosyl)imidazole-4-carboxylate + ADP + H+ + phosphate  (cytosol)
   Genes: 1235277.3.1014_15.peg

11. phosphoribosylaminoimidazolesuccinocarboxamide synthase, EC 6.3.2.6
   5-amino-1-(5-phospho-D-ribosyl)imidazole-4-carboxylate + L-aspartate + ATP → (S)-2-[5-Amino-1-(5-phospho-D-ribosyl)imidazole-4-carboxamido]succinate + ADP + H+ + phosphate  (cytosol)
   Genes: 1235277.3.1015_10.peg

Genes: C768_RS0109210, 1235277.3.1022_12.peg, 1235277.3.1014_15.peg, 1235277.3.1021_3.peg, 1235277.3.1019.peg, 1235277.3.1023.peg, 1235277.3.1020_8.peg, 1235277.3.1015_10.peg, 1235277.3.1016_7.peg, 1235277.3.1017_6.peg, 1235277.3.1018_5.peg